# Cardiolipin Biosynthesis CL(16:1(9Z)/20:0/20:3(8Z,11Z,14Z)/20:4(5Z,8Z,11Z,14Z)) (SMP0084331, PW085349)

Organism: Caenorhabditis elegans
Category: Metabolic

## Description
Cardiolipin (CL) is an important component of the inner mitochondrial membrane where it constitutes about 20% of the total lipid composition. It is essential for the optimal function of numerous enzymes that are involved in mitochondrial energy metabolism (Wikipedia). Cardiolipin biosynthesis occurs mainly in the mitochondria, but there also exists an alternative synthesis route for CDP-diacylglycerol that takes place in the endoplasmic reticulum. This second route may supplement this pathway. All membrane-localized enzymes are coloured dark green in the image. First, dihydroxyacetone phosphate (or glycerone phosphate) from glycolysis is used by the cytosolic enzyme glycerol-3-phosphate dehydrogenase [NAD(+)] to synthesize sn-glycerol 3-phosphate. Second, the mitochondrial outer membrane enzyme glycerol-3-phosphate acyltransferase esterifies an acyl-group to the sn-1 position of sn-glycerol 3-phosphate to form 1-acyl-sn-glycerol 3-phosphate (lysophosphatidic acid or LPA). Third, the enzyme 1-acyl-sn-glycerol-3-phosphate acyltransferase converts LPA into phosphatidic acid (PA or 1,2-diacyl-sn-glycerol 3-phosphate) by esterifying an acyl-group to the sn-2 position of the glycerol backbone. PA is then transferred to the inner mitochondrial membrane to continue cardiolipin synthesis. Fourth, magnesium-dependent phosphatidate cytidylyltransferase catalyzes the conversion of PA into CDP-diacylglycerol. Fifth, CDP-diacylglycerol--glycerol-3-phosphate 3-phosphatidyltransferase synthesizes phosphatidylglycerophosphate (PGP). Sixth, phosphatidylglycerophosphatase and protein-tyrosine phosphatase dephosphorylates PGP to form phosphatidylglycerol (PG). Last, cardiolipin synthase catalyzes the synthesis of cardiolipin by transferring a phosphatidyl group from a second CDP-diacylglycerol to PG.

## Reactions
1. NADH + Dihydroxyacetone phosphate + Hydrogen Ion => NAD + Glycerol 3-phosphate; enzyme: Glycerol-3-phosphate dehydrogenase [NAD(+)], cytoplasmic (gpdh-2)
2. Palmitoleyl-CoA + Glycerol 3-phosphate => Coenzyme A + LPA(16:1(9Z)/0:0); enzyme: Probable glycerol-3-phosphate acyltransferase, mitochondrial (acl-6)
3. Eicosanoyl-CoA + LPA(16:1(9Z)/0:0) => Coenzyme A + PA(16:1(9Z)/20:0); enzyme: Putative 1-acyl-sn-glycerol-3-phosphate acyltransferase acl-1 (acl-1)
4. Transport: PA(16:1(9Z)/20:0) [Mitochondrial Outer Membrane] => PA(16:1(9Z)/20:0) [Mitochondrial Inner Membrane]
5. Cytidine triphosphate + PA(16:1(9Z)/20:0) => CDP-DG(16:1(9Z)/20:0) + Pyrophosphate; enzyme: Phosphatidate cytidylyltransferase (cdgs-1); EC 2.7.7.41
6. CDP-DG(16:1(9Z)/20:0) + Glycerol 3-phosphate => Cytidine monophosphate + PGP(16:1(9Z)/20:0); enzyme: CDP-diacylglycerol--glycerol-3-phosphate 3-phosphatidyltransferase (pgs-1); EC 2.7.8.5
7. Water + PGP(16:1(9Z)/20:0) => Phosphate + PG(16:1(9Z)/20:0); enzyme: Uncharacterized protein (F13D11.3)
8. CDP-DG(20:3(8Z,11Z,14Z)/20:4(5Z,8Z,11Z,14Z)) + PG(16:1(9Z)/20:0) => CL(16:1(9Z)/20:0/20:3(8Z,11Z,14Z)/20:4(5Z,8Z,11Z,14Z)) + Cytidine monophosphate; enzyme: Probable cardiolipin synthase (CMP-forming) (crls-1)

## Linked pathways
Glycolysis via Dihydroxyacetone phosphate

## Proteins
Probable glycerol-3-phosphate dehydrogenase 2 (gpdh-2, P34517); Probable cardiolipin synthase (CMP-forming) (crls-1, O01916); Uncharacterized protein (F13D11.3, Q19388); CDP-diacylglycerol--glycerol-3-phosphate 3-phosphatidyltransferase (pgs-1, Q9BL79); Phosphatidate cytidylyltransferase (cdgs-1, P53439); Putative 1-acyl-sn-glycerol-3-phosphate acyltransferase acl-1 (acl-1, Q93841); Probable glycerol-3-phosphate acyltransferase, mitochondrial (acl-6, Q22949)

## Metabolites
CDP-DG(16:1(9Z)/20:0); CDP-DG(20:3(8Z,11Z,14Z)/20:4(5Z,8Z,11Z,14Z)); CL(16:1(9Z)/20:0/20:3(8Z,11Z,14Z)/20:4(5Z,8Z,11Z,14Z)); Coenzyme A; Cytidine monophosphate; Cytidine triphosphate; Dihydroxyacetone phosphate; Eicosanoyl-CoA; Glycerol 3-phosphate; Hydrogen Ion; LPA(16:1(9Z)/0:0); NAD; NADH; PA(16:1(9Z)/20:0); PG(16:1(9Z)/20:0); PGP(16:1(9Z)/20:0); Palmitoleyl-CoA; Phosphate; Pyrophosphate; Water